One subsystem of AGORA2 Acinetobacter baumannii Naval 13, a genome-scale metabolic model of Acinetobacter baumannii Naval 13, version 2.01: 25 reactions and 34 genes.

reaction | equation | compartment | EC | gene rule | PMID
alcohol dehydrogenase (ethanol) | Ethanol + NAD+ <-> Acetaldehyde + H+ + NADH | cytosol | 1.1.1.1, 1.1.1.71 | ACINNAV13_RS14225 or ACINNAV13_RS15960 or ACINNAV13_RS22730 or ACINNAV13_RS15495 or ACINNAV13_RS14490 | -
Aldehyde Dehydrogenase (Acetaldehyde, NAD) | Acetaldehyde + H2O + NAD+ -> Acetate + 2 H+ + NADH | cytosol | 1.2.1.3, 1.2.1.5 | ACINNAV13_RS13295 or ACINNAV13_RS11395 or ACINNAV13_RS14505 or ACINNAV13_RS23185 or ACINNAV13_RS17680 or ACINNAV13_RS06900 | -
Acetyl Coenzyme A Synthetase | Acetate + ATP + CoA -> Acetyl-CoA + AMP + Diphosphate | cytosol | 6.2.1.1 | ACINNAV13_RS22115 | -
pyruvate dehydrogenase (dihydrolipoamide) reversible | S-Acetyldihydrolipoamide + CoA <-> Acetyl-CoA + dihydrolipoamide | cytosol | 2.3.1.12 | ACINNAV13_RS22210 or ACINNAV13_RS05625 | -
pyruvate dehydrogenase (dihydrolipoamide dehydrogenase) | dihydrolipoamide + NAD+ -> H+ + lipoamide + NADH | cytosol | 1.8.1.4 | ACINNAV13_RS18290 or ACINNAV13_RS15575 or ACINNAV13_RS05630 | -
Thiamin diphosphate carboxylase | Acetaldehyde + Thiamine diphosphate <-> Hydroxy ethyl Thiamin diphosphate | cytosol | - | ACINNAV13_RS06910 | -
aldehyde dehydrogenase D glyceraldehyde NAD | D-Glyceraldehyde + H2O + NAD+ -> D-glycerate + 2 H+ + NADH | cytosol | - | ACINNAV13_RS13295 or ACINNAV13_RS11395 or ACINNAV13_RS06900 or ACINNAV13_RS14505 or ACINNAV13_RS23185 or ACINNAV13_RS17680 | -
Enolase | D-Glycerate 2-phosphate <-> H2O + Phosphoenolpyruvate | cytosol | 4.2.1.11 | 903904.3.1769_3.peg | -
Pyruvate Kinase | ADP + H+ + Phosphoenolpyruvate -> ATP + Pyruvate | cytosol | 2.7.1.40 | - | -
L-Lactate Dehydrogenase | L-lactate + NAD+ <-> H+ + NADH + Pyruvate | cytosol | 1.1.1.27 | ACINNAV13_RS17930 | -
phosphoenolpyruvate synthase | ATP + H2O + Pyruvate -> AMP + 2 H+ + Phosphoenolpyruvate + phosphate | cytosol | 2.7.9.2 | ACINNAV13_RS14820 | -
fructose-1-phosphate kinase | ATP + D-Fructose 1-phosphate -> ADP + D-Fructose 1,6-bisphosphate + H+ | cytosol | 2.7.1.56 | ACINNAV13_RS13815 and unknown gene | -
Fructose-Bisphosphate Aldolase | D-Fructose 1,6-bisphosphate <-> Dihydroxyacetone phosphate + Glyceraldehyde 3-phosphate | cytosol | 4.1.2.13 | 903904.3.10_5.peg | -
Triose-Phosphate Isomerase | Dihydroxyacetone phosphate <-> Glyceraldehyde 3-phosphate | cytosol | 5.3.1.1 | 903904.3.2376_45.peg | -
Glyceraldehyde-3-Phosphate Dehydrogenase | Glyceraldehyde 3-phosphate + NAD+ + phosphate <-> 3-Phospho-D-glyceroyl phosphate + H+ + NADH | cytosol | 1.2.1.12, 1.2.1.59 | 903904.3.2578_13.peg or 903904.3.963_11.peg | -
D-Glyceraldehyde-3-phosphate:NADP+ oxidoreductase(phosphorylating) | Glyceraldehyde 3-phosphate + NADP+ + phosphate <-> 3-Phospho-D-glyceroyl phosphate + H+ + NADPH | cytosol | 1.2.1.13, 1.2.1.59 | 903904.3.2578_13.peg or 903904.3.369_15.peg | -
Phosphoglycerate Kinase | 3-Phospho-D-glycerate + ATP <-> 3-Phospho-D-glyceroyl phosphate + ADP | cytosol | 2.7.2.3 | 903904.3.8_30.peg | -
Fructose-Bisphosphatase | D-Fructose 1,6-bisphosphate + H2O -> D-Fructose 6-phosphate + phosphate | cytosol | 3.1.3.11 | 903904.3.308_8.peg | -
beta-D-Glucose 6-phosphate ketol-isomerase | beta-D-glucose 6-phosphate <-> D-Fructose 6-phosphate | cytosol | 5.3.1.9 | ACINNAV13_RS17905 | -
Glucose-6-Phosphate Isomerase | D-Glucose 6-phosphate <-> D-Fructose 6-phosphate | cytosol | 5.3.1.9 | 903904.3.2662_27.peg | -
Phosphoenolpyruvate Carboxykinase (GTP) | GTP + Oxaloacetate -> CO2 + GDP + Phosphoenolpyruvate | cytosol | 4.1.1.32 | 903904.3.766_21.peg | -
Phosphofructokinase | ATP + D-Tagatose 6-phosphate -> ADP + H+ + D-Tagatose 1,6-biphosphate | cytosol | 2.7.1.11 | ACINNAV13_RS13815 and unknown gene | -
Phosphoglycerate Mutase | D-Glycerate 2-phosphate <-> 3-Phospho-D-glycerate | cytosol | 5.4.2.1, 5.4.2.11, 5.4.2.12 | ACINNAV13_RS19960 | -
Phosphoglucomutase | D-Glucose 1-phosphate <-> D-Glucose 6-phosphate | cytosol | 5.4.2.2, 5.4.2.5, 5.4.2.8 | ACINNAV13_RS22830 | -
alpha-D-Glucose 6-phosphate ketol-isomerase | D-Glucose 6-phosphate <-> beta-D-glucose 6-phosphate | cytosol | 5.3.1.9 | ACINNAV13_RS17905 | -

Genes: ACINNAV13_RS22115, ACINNAV13_RS14225, ACINNAV13_RS15960, ACINNAV13_RS22730, ACINNAV13_RS15495, ACINNAV13_RS14490, ACINNAV13_RS13295, ACINNAV13_RS11395, ACINNAV13_RS14505, ACINNAV13_RS23185, ACINNAV13_RS17680, ACINNAV13_RS06900, 903904.3.1769_3.peg, 903904.3.10_5.peg, 903904.3.308_8.peg, ACINNAV13_RS13815, ACINNAV13_RS17905, 903904.3.2578_13.peg, 903904.3.963_11.peg, 903904.3.369_15.peg, ACINNAV13_RS17930, ACINNAV13_RS22210, ACINNAV13_RS05625, ACINNAV13_RS18290, ACINNAV13_RS15575, ACINNAV13_RS05630, 903904.3.766_21.peg, 903904.3.2662_27.peg, 903904.3.8_30.peg, ACINNAV13_RS19960, ACINNAV13_RS22830, ACINNAV13_RS14820, ACINNAV13_RS06910, 903904.3.2376_45.peg

Subsystem: Glycolysis/gluconeogenesis